Model Exported from COBRA Toolbox (hongzhonglu/yeast_GEM_multi_omics_analysis): Fatty acid biosynthesis
Organism: Saccharomyces cerevisiae S288C
27 reactions and 9 genes.

1. acetyl-CoA ACP transacylase
   acetyl-CoA + ACP1 ⇌ acetyl-ACP + CoA  (cytoplasm)
   Genes: ACP1 [YKL192C]

2. acetyl-CoA carboxylase, reaction
   acetyl-CoA + ATP + bicarbonate → ADP + H+ + malonyl-CoA + phosphate  (cytoplasm)
   Genes: BPL1 [YDL141W] and ACC1 [YNR016C]

3. fatty-acyl-CoA synthase (n-C16:0CoA)
   acetyl-CoA + 21 H+ + 7 malonyl-CoA + 14 NADPH → 7 CO2 + 7 CoA + 7 H2O + 14 NADP(+) + palmitoyl-CoA  (cytoplasm)
   Genes: FAS1 [YKL182W] and FAS2 [YPL231W]

4. fatty-acyl-CoA synthase (n-C18:0CoA)
   acetyl-CoA + 24 H+ + 8 malonyl-CoA + 16 NADPH → 8 CO2 + 8 CoA + 8 H2O + 16 NADP(+) + stearoyl-CoA  (cytoplasm)
   Genes: FAS1 [YKL182W] and FAS2 [YPL231W]

5. fatty-acid--CoA ligase (decanoate)
   ATP + CoA + decanoate ⇌ AMP + decanoyl-CoA + diphosphate  (cytoplasm)
   Genes: FAA2 [YER015W]

6. fatty-acid--CoA ligase (dodecanoate)
   ATP + CoA + laurate ⇌ AMP + diphosphate + lauroyl-CoA  (cytoplasm)
   Genes: FAA2 [YER015W]

7. fatty-acid--CoA ligase (hexadecanoate)
   ATP + CoA + palmitate ⇌ AMP + diphosphate + palmitoyl-CoA  (cytoplasm)
   Genes: FAA2 [YER015W]

8. fatty-acid--CoA ligase (octanoate)
   ATP + CoA + octanoate ⇌ AMP + diphosphate + octanoyl-CoA  (cytoplasm)
   Genes: FAA2 [YER015W]

9. fatty-acid--CoA ligase (tetradecanoate)
   ATP + CoA + myristate ⇌ AMP + diphosphate + myristoyl-CoA  (cytoplasm)
   Genes: FAA2 [YER015W]

10. fatty-acid--CoA ligase (tetradecanoate), ER membrane
   CoA + ATP + myristate ⇌ myristoyl-CoA + AMP + diphosphate  (cytoplasm)
   Genes: FAA4 [YMR246W] or FAA1 [YOR317W]

11. fatty-acid--CoA ligase (hexadecanoate), ER membrane
   CoA + ATP + palmitate ⇌ palmitoyl-CoA + AMP + diphosphate  (cytoplasm)
   Genes: FAA4 [YMR246W] or FAA1 [YOR317W]

12. fatty-acid--CoA ligase (hexadecenoate), ER membrane
   CoA + ATP + palmitoleate ⇌ palmitoleoyl-CoA(4-) + AMP + diphosphate  (cytoplasm)
   Genes: FAA4 [YMR246W] or FAA1 [YOR317W]

13. fatty-acid--CoA ligase (octadecanoate), ER membrane
   CoA + ATP + stearate ⇌ stearoyl-CoA + AMP + diphosphate  (cytoplasm)
   Genes: FAA4 [YMR246W] or FAA1 [YOR317W]

14. fatty-acid--CoA ligase (octadecenoate), ER membrane
   CoA + ATP + oleate ⇌ oleoyl-CoA + AMP + diphosphate  (cytoplasm)
   Genes: FAA4 [YMR246W] or FAA1 [YOR317W]

15. fatty-acid--CoA ligase (tetradecanoate), lipid particle
   CoA + ATP + myristate ⇌ diphosphate + AMP + myristoyl-CoA  (cytoplasm)
   Genes: FAA4 [YMR246W] or FAA1 [YOR317W]

16. fatty-acid--CoA ligase (hexadecanoate), lipid particle
   CoA + ATP + palmitate ⇌ diphosphate + AMP + palmitoyl-CoA  (cytoplasm)
   Genes: FAA4 [YMR246W] or FAA1 [YOR317W]

17. fatty-acid--CoA ligase (hexadecenoate), lipid particle
   CoA + ATP + palmitoleate ⇌ diphosphate + AMP + palmitoleoyl-CoA(4-)  (cytoplasm)
   Genes: FAA4 [YMR246W] or FAA1 [YOR317W]

18. fatty-acid--CoA ligase (octadecanoate), lipid particle
   CoA + ATP + stearate ⇌ diphosphate + AMP + stearoyl-CoA  (cytoplasm)
   Genes: FAA4 [YMR246W] or FAA1 [YOR317W]

19. fatty-acid--CoA ligase (octadecenoate), lipid particle
   CoA + ATP + oleate ⇌ diphosphate + AMP + oleoyl-CoA  (cytoplasm)
   Genes: FAA4 [YMR246W] or FAA1 [YOR317W]

20. fatty-acid--CoA ligase (hexadecenoate), peroxisome
   ATP + CoA + palmitoleate ⇌ AMP + diphosphate + palmitoleoyl-CoA(4-)  (cytoplasm)
   Genes: FAA2 [YER015W]

21. fatty-acid--CoA ligase (octadecanoate), peroxisome
   ATP + CoA + stearate ⇌ AMP + diphosphate + stearoyl-CoA  (cytoplasm)
   Genes: FAA2 [YER015W]

22. fatty-acid--CoA ligase (octadecenoate), peroxisome
   ATP + CoA + oleate ⇌ AMP + diphosphate + oleoyl-CoA  (cytoplasm)
   Genes: FAA2 [YER015W]

23. fatty-acid--CoA ligase (arachidate), cell envelope
   ATP + CoA + arachidate ⇌ AMP + diphosphate + icosanoyl-CoA  (cytoplasm)
   Genes: FAA3 [YIL009W]

24. fatty-acid--CoA ligase (behenate), cell envelope
   ATP + CoA + behenate ⇌ AMP + diphosphate + docosanoyl-CoA  (cytoplasm)
   Genes: FAA3 [YIL009W]

25. fatty-acid--CoA ligase (lignoceric acid), cell envelope
   ATP + CoA + lignoceric acid ⇌ AMP + diphosphate + tetracosanoyl-CoA  (cytoplasm)
   Genes: FAA3 [YIL009W]

26. fatty-acid--CoA ligase (cerotic acid), cell envelope
   ATP + CoA + cerotic acid ⇌ AMP + diphosphate + hexacosanoyl-CoA  (cytoplasm)
   Genes: FAA3 [YIL009W]

27. long-chain-fatty-acid---CoA ligase
   ATP + CoA + (9Z,12Z)-octadecadienoate → AMP + diphosphate + trans-2,cis-9-octadecadienoyl-CoA  (cytoplasm)
   Genes: FAA1 [YOR317W] or FAA2 [YER015W] or FAA4 [YMR246W] or FAA3 [YIL009W]
   Note: metabolites observed in metabolomics data (PR #156)